One subsystem of AGORA2 Escherichia coli KTE29, a genome-scale metabolic model of Escherichia coli KTE29, version 2.01: 7 reactions and 6 genes.

1. carbamate hydro-lyase, EC 4.2.1.104
   Cyanate + H2O -> Carbamate  (cytosol)
   Genes: WP_000616241.1 or WEQ_RS20830

2. carbamate hydro-lyase, EC 4.2.1.104
   Carbamate + 2 H+ <-> CO2 + Ammonium  (cytosol)
   Genes: WP_000616241.1 or WEQ_RS20830

3. Cyanate C-N-lyase
   Cyanate + H+ + Bicarbonate <-> Carbamate + CO2  (cytosol)
   Genes: WEQ_RS20830 or WP_000616241.1

4. NADH:hydroxylamine oxidoreductase
   H2O + NAD+ + Ammonium <-> 2 H+ + Hydroxylamine + NADH  (cytosol)
   Genes: WEQ_RS18175 or WP_000458817.1

5. nitric oxide dioxygenase, EC 1.14.12.17
   NADH + 2 Nitric oxide + 2 O2 -> H+ + NAD+ + 2 Nitrate  (cytosol)
   Genes: 1169348.3.2468_88.peg

6. nitric oxide dioxygenase, EC 1.14.12.17
   NADPH + 2 Nitric oxide + 2 O2 -> H+ + NADP+ + 2 Nitrate  (cytosol)
   Genes: 1169348.3.2468_88.peg

7. Ureidoglycolate hydrolase, EC 3.5.3.19
   H2O + 2 H+ + (-)-Ureidoglycolate -> CO2 + glyoxylate + 2 Ammonium  (cytosol)
   Genes: WEQ_RS20045

Subsystem: Nitrogen metabolism